Alanine, aspartate and glutamate metabolism in Corynebacterium diphtheriae (strain BH8)
Subsystem of Path2Models BMID000000141587, a genome-scale metabolic model of Corynebacterium diphtheriae (strain BH8). It holds 28 reactions and 39 genes.
The model assigns no subsystems; reactions are grouped by the KEGG pathway of their KEGG reaction, so a group may be only a fragment of its pathway. Arrows are two-way because the pipeline did not curate directions.

- H2O + L-glutamine zwitterion + 5-phosphoribosyl diphosphate <-> diphosphate(3-) + 5-phosphonato-D-ribosylaminium(1-) + L-glutamate in the intracellular. 5-phosphoribosylamine:diphosphate phospho-alpha-D-ribosyltransferase (glutamate-amidating) (EC 2.4.2.14), encoded by CDBH8_1891 or MetaCyc_GHAI_1945_MONOMER.
- H2O + 2 ATP + L-glutamine zwitterion + bicarbonate <-> 2 H(+) + carbamoyl phosphate(2-) + 2 ADP + L-glutamate + phosphate in the intracellular. hydrogen-carbonate:L-glutamine amido-ligase (ADP-forming, carbamate-phosphorylating) (EC 6.3.5.5), encoded by CDBH8_1308 or CDBH8_1309 or MetaCyc_GHAI_1341_MONOMER or MetaCyc_GHAI_1342_MONOMER.
- H(+) + N-carbamoyl-L-aspartate(2-) + phosphate <-> carbamoyl phosphate(2-) + L-aspartate(1-) in the intracellular. carbamoyl-phosphate:L-aspartate carbamoyltransferase (EC 2.1.3.2), encoded by CDBH8_1311 or MetaCyc_GHAI_1344_MONOMER.
- H(+) + IMP(2-) + L-aspartate(1-) + GTP <-> 2 H(+) + GDP(2-) + N(6)-(1,2-dicarboxylatoethyl)-AMP(4-) + phosphate in the intracellular. IMP:L-aspartate ligase (GDP-forming) (EC 6.3.4.4), encoded by CDBH8_2029 or MetaCyc_GHAI_2084_MONOMER.
- AMP + fumarate(2-) <-> N(6)-(1,2-dicarboxylatoethyl)-AMP(4-) in the intracellular. N6-(1,2-dicarboxyethyl)AMP AMP-lyase (fumarate-forming) (EC 4.3.2.2), encoded by CDBH8_1903 or MetaCyc_GHAI_1957_MONOMER.
- H2O + ATP + L-glutamine zwitterion + L-aspartate(1-) <-> H(+) + diphosphate(3-) + AMP + L-asparagine zwitterion + L-glutamate in the intracellular. L-aspartate:L-glutamine amido-ligase (AMP-forming) (EC 6.3.5.4), encoded by CDBH8_1616 or CDBH8_1574 or MetaCyc_GHAI_1653_MONOMER.
- NH4(+) + L-aspartate(1-) <-> L-asparagine zwitterion + H2O in the intracellular. L-Asparagine amidohydrolase (EC 3.5.1.1, 3.5.1.38, 3.5.5.4), encoded by CDBH8_1574 or CDBH8_1616 or MetaCyc_GHAI_1611_MONOMER.
- H(+) + diphosphate(3-) + AMP + L-asparagine zwitterion <-> NH4(+) + ATP + L-aspartate(1-) in the intracellular. L-aspartate:ammonia ligase (AMP-forming) (EC 6.3.1.1, 6.3.5.4), encoded by CDBH8_1574 or CDBH8_1616 or MetaCyc_GHAI_1653_MONOMER.
- H(+) + diphosphate(3-) + AMP + (N(omega)-L-arginino)succinate(1-) <-> L-citrulline zwitterion + ATP + L-aspartate(1-) in the intracellular. L-Citrulline:L-aspartate ligase (AMP-forming) (EC 6.3.4.5), encoded by CDBH8_1155 or MetaCyc_GHAI_1183_MONOMER.
- NH4(+) + fumarate(2-) <-> L-aspartate(1-) in the intracellular. L-Aspartate ammonia-lyase (EC 3.5.1.38, 4.3.1.1), encoded by CDBH8_1232 or MetaCyc_GHAI_1264_MONOMER.
- pyruvate + L-aspartate(1-) <-> L-alanine zwitterion + oxaloacetate in the intracellular. L-alanine:oxaloacetate aminotransferase (EC 2.6.1.12), encoded by CDBH8_2117.
- pyruvate + L-glutamate <-> 2-oxoglutarate + L-alanine zwitterion in the intracellular. L-Alanine:2-oxoglutarate aminotransferase (EC 2.6.1.2), encoded by CDBH8_2117 or MetaCyc_GHAI_2174_MONOMER.
- H2O + NADP(+) + L-glutamate <-> H(+) + NH4(+) + 2-oxoglutarate + NADPH in the intracellular. L-Glutamate:NADP+ oxidoreductase (deaminating) (EC 1.4.1.13, 1.4.1.2, 1.4.1.3, 1.4.1.4), encoded by CDBH8_1534 or MetaCyc_GHAI_1571_MONOMER.
- H2O + NAD(+) + L-glutamate <-> H(+) + NADH(2-) + NH4(+) + 2-oxoglutarate in the intracellular. L-glutamate:NAD+ oxidoreductase (deaminating) (EC 1.4.1.2, 1.4.1.3, 1.4.1.4), encoded by CDBH8_1534 or MetaCyc_GHAI_1571_MONOMER.
- H(+) + NADH(2-) + 2-oxoglutarate + L-glutamine zwitterion <-> NAD(+) + 2 L-glutamate in the intracellular. L-glutamate:NAD+ oxidoreductase (transaminating) (EC 1.4.1.14), encoded by CDBH8_1534 or CDBH8_1616.
- H(+) + L-glutamine zwitterion + ADP + phosphate <-> NH4(+) + ATP + L-glutamate in the intracellular. L-Glutamate:ammonia ligase (ADP-forming) (EC 6.3.1.2), encoded by CDBH8_1630 or CDBH8_1644 or MetaCyc_GHAI_1667_MONOMER or MetaCyc_GHAI_1681_MONOMER.
- L-glutamine zwitterion + beta-D-fructofuranose 6-phosphate(2-) <-> 2-ammonio-2-deoxy-D-glucopyranose 6-phosphate(1-) + L-glutamate in the intracellular. L-glutamine:D-fructose-6-phosphate isomerase (deaminating) (EC 2.6.1.16), encoded by CDBH8_1674 or CDBH8_0474 or MetaCyc_GHAI_1714_MONOMER.
- H2O + L-glutamine zwitterion <-> NH4(+) + L-glutamate in the intracellular. L-Glutamine amidohydrolase (EC 1.4.1.13, 1.4.7.1, 3.5.1.2, 3.5.1.38, 4.3.3.6, 6.3.5.4, 6.3.5.5), encoded by CDBH8_1630 or CDBH8_1644 or MetaCyc_GHAI_1341_MONOMER or MetaCyc_GHAI_1342_MONOMER or MetaCyc_GHAI_1653_MONOMER.
- H(+) + 2-oxoglutarate + L-glutamine zwitterion + NADPH <-> NADP(+) + 2 L-glutamate in the intracellular. L-Glutamate:NADP+ oxidoreductase (transaminating) (EC 1.4.1.13), encoded by CDBH8_1534 or CDBH8_1616.
- oxaloacetate + L-glutamate <-> 2-oxoglutarate + L-aspartate(1-) in the intracellular. L-Aspartate:2-oxoglutarate aminotransferase (EC 2.6.1.1), encoded by CDBH8_2117 or MetaCyc_GHAI_220_MONOMER.
- H2O + 2-oxoglutaramate <-> NH4(+) + 2-oxoglutarate in the intracellular. 2-oxoglutaramate amidohydrolase (EC 3.5.1.-, 3.5.1.111, 3.5.1.3, 3.5.1.36), encoded by MetaCyc_GHAI_2126_MONOMER.
- 4-oxobutanoate + L-glutamate <-> 4-aminobutanoate + 2-oxoglutarate in the intracellular. 4-aminobutanoate:2-oxoglutarate aminotransferase (EC 2.6.1.19), encoded by MetaCyc_GHAI_1180_MONOMER.
- H2O + L-alanine zwitterion + NAD(+) <-> H(+) + NADH(2-) + NH4(+) + pyruvate in the intracellular. L-Alanine:NAD+ oxidoreductase (deaminating) (EC 1.4.1.1), encoded by CDBH8_2117.
- 2 H(+) + NADH(2-) + succinate(2-) <-> 4-oxobutanoate + H2O + NAD(+) in the intracellular. Succinate-semialdehyde:NAD+ oxidoreductase (EC 1.2.1.16, 1.2.1.24), encoded by CDBH8_0790 or CDBH8_2326.
- 2 H(+) + succinate(2-) + NADPH <-> 4-oxobutanoate + H2O + NADP(+) in the intracellular. Succinate-semialdehyde:NADP+ oxidoreductase (EC 1.2.1.16, 1.2.1.79), encoded by CDBH8_0790 or CDBH8_2326 or MetaCyc_GHAI_812_MONOMER.
- 3 H(+) + carbamoyl phosphate(2-) + 2 ADP + phosphate <-> CO(2) + NH4(+) + H2O + 2 ATP in the intracellular. Carbon-dioxide:ammonia ligase (ADP-forming,carbamate-phosphorylating) (EC 6.3.4.16), encoded by MetaCyc_GHAI_1341_MONOMER or MetaCyc_GHAI_1342_MONOMER.
- pyruvate + glycine <-> L-alanine zwitterion + glyoxylate in the intracellular. L-Alanine:glyoxylate aminotransferase (EC 2.6.1.44), encoded by CDBH8_2117.
- L-argininium(1+) + fumarate(2-) <-> (N(omega)-L-arginino)succinate(1-) in the intracellular. 2-(Nomega-L-arginino)succinate arginine-lyase (fumarate-forming) (EC 4.3.2.1), encoded by CDBH8_1156 or MetaCyc_GHAI_1184_MONOMER.